# Cardiolipin Biosynthesis CL(14:0/14:1(9Z)/20:0/24:0) (SMP0007788, PW008646)

Organism: Saccharomyces cerevisiae
Category: Metabolic

## Description
The biosynthesis of cardiolipin (CL) begins in the endoplasmic reticulum. Glycerone phosphate interacts with an NADPH resulting in the release of NADP and glycerol 3-phosphate. Glycerol 3-phosphate reacts with glycerol-3-phosphate O-acyltransferase resulting in the release of 1-acyl-sn-glycerol 3-phosphate (lysophosphatidic acid or LysoPA). The resulting compound reacts with an acyl-CoA via lysophosphatidate acyltransferase, resulting in the release of a phosphatidic acid (PA or 1,2-diacyl-sn-glycerol 3-phosphate). Phosphatidic acid is transported to the mitochondrial outer membrane. Once in, it gets transported into the mitochondrial inner membrane. The phosphatidic acid reacts with cytidine triphosphate through a phosphatidate cytidyltransferase resulting in the release of a CDP-diacylglycerol (CDP-DG). The resulting compound reacts with a glycerol 3-phosphate through a CDP-diacylglycerol-glycerol-3-phosphate 3-phosphatidyltransferase resulting in the release of cytidine monophosphate and phosphatidylglycerophosphate (PGP). PGP reacts with phosphatidylglycerophosphatase GEP4 resulting in the release of phosphatidylglycerol (PG). PG reacts with a CDP-DG through a cardiolipin synthase resulting in the release of CL and cytidine monophosphate. Cardiolipin remodelling begins with the removal of an acyl chain to form 1-monolysocardiolipin (1-MLCL) via the lipase Cld1p. This is followed by the enzyme Taz1p transferring an acyl chain from a phospholipid (e.g. phosphatidylcholine) to reform cardiolipin.

## Proteins
Glycerol-3-phosphate O-acyltransferase 2 (GPT2, P36148); Glycerol-3-phosphate O-acyltransferase 1 (SCT1, P32784); acyl-CoA:lyso-phospholipid acyltransferase (ALE1, Q08548); Probable 1-acyl-sn-glycerol-3-phosphate acyltransferase (SLC1, P33333); Lipase 4 (TGL4, P36165); Lysophosphatidic acid:oleoyl-CoA acyltransferase 1 (LOA1, Q06508); Lipase 5 (TGL5, Q12043); CDP-diacylglycerol--glycerol-3-phosphate 3-phosphatidyltransferase (PGS1, P25578); Phosphatidate cytidylyltransferase, mitochondrial (TAM41, P53230); Phosphatidylglycerophosphatase GEP4, mitochondrial (GEP4, P38812); Protein UPS1, mitochondrial (UPS1, Q05776); Mitochondrial distribution and morphology protein 34 (MDM34, P53083); Phosphatidate cytidylyltransferase (CDS1, P38221); Mitochondrial distribution and morphology protein 35 (MDM35, O60200); Maintenance of mitochondrial morphology protein 1 (MMM1, P41800); Mitochondrial distribution and morphology protein 10 (MDM10, P18409); Mitochondrial distribution and morphology protein 12 (MDM12, Q92328); Cardiolipin synthase (CMP-forming) (CRD1, Q07560); lipase Cldp1 (CENPK1137D_3078, N1P9W4); transacylase Taz1p (CENPK1137D_1833, N1NWI7)

## Metabolites
(2E)-Hexadecenoyl-CoA; 1-MLCL(0:0/16:0/16:0/16:0); 1-palmitoylglycerol 3-phosphate; 2-MLCL(16:0/16:0/16:0/0:0); CDP-DG(14:0/14:1(9Z)); CDP-DG(20:0/24:0); CL(14:0/14:1(9Z)/20:0/24:0); Coenzyme A; Cytidine monophosphate; Cytidine triphosphate; Glycerol 3-phosphate; Glycerone phosphate; Hydrogen Ion; NADP; NADPH; PA(14:0/14:1(9Z)); PG(16:0/16:0); PGP(16:0/16:0); Palmityl-CoA; Phosphate; Pyrophosphate; Water

## Reactions and transport
1. Hydrogen Ion + Glycerone phosphate + NADPH => NADP + Glycerol 3-phosphate
2. (2E)-Hexadecenoyl-CoA + Glycerol 3-phosphate => Coenzyme A + 1-palmitoylglycerol 3-phosphate; enzyme: Glycerol-3-phosphate O-acyltransferase (GPT2, SCT1)
3. Palmityl-CoA + 1-palmitoylglycerol 3-phosphate => Coenzyme A + PA(14:0/14:1(9Z)); enzyme: oleoyl-CoA: lysophosphatidate acyltransferase (LOA1, ALE1, TGL4, SLC1, TGL5)
4. Transport: PA(14:0/14:1(9Z)) [Mitochondrial Outer Membrane] => PA(14:0/14:1(9Z)) [Inner Membrane]; transporter: Ups1/Mdm35p heterodimer (UPS1, MDM35)
5. Transport: PA(14:0/14:1(9Z)) [Endoplasmic Reticulum] => PA(14:0/14:1(9Z)) [Mitochondrial Outer Membrane]; transporter: ERMES COMPLEX (MMM1, MDM12, MDM10, MDM34)
6. PA(14:0/14:1(9Z)) + Cytidine triphosphate + Hydrogen Ion => CDP-DG(14:0/14:1(9Z)) + Pyrophosphate; enzyme: Phosphatidate cytidylyltransferase (CDS1, TAM41); EC 2.7.7.41
7. CDP-DG(14:0/14:1(9Z)) + Glycerol 3-phosphate => Cytidine monophosphate + PGP(16:0/16:0) + Hydrogen Ion; enzyme: CDP-diacylglycerol--glycerol-3-phosphate 3-phosphatidyltransferase (PGS1); EC 2.7.8.5
8. Water + PGP(16:0/16:0) => PG(16:0/16:0) + Phosphate; enzyme: Phosphatidylglycerophosphatase GEP4, mitochondrial (GEP4); EC 3.1.3.27
9. PG(16:0/16:0) + CDP-DG(20:0/24:0) => Cytidine monophosphate + Hydrogen Ion + CL(14:0/14:1(9Z)/20:0/24:0); enzyme: Cardiolipin synthase (CMP-forming) (CRD1); EC 2.7.8.41
10. CL(14:0/14:1(9Z)/20:0/24:0) => CL(14:0/14:1(9Z)/20:0/24:0) (the change is not specified)
11. CL(14:0/14:1(9Z)/20:0/24:0) => 1-MLCL(0:0/16:0/16:0/16:0); enzyme: lipase Cldp1 (CENPK1137D_3078)
12. 1-MLCL(0:0/16:0/16:0/16:0) => 2-MLCL(16:0/16:0/16:0/0:0)
13. 2-MLCL(16:0/16:0/16:0/0:0) => 2-MLCL(16:0/16:0/16:0/0:0) (the change is not specified)
14. 2-MLCL(16:0/16:0/16:0/0:0) => CL(14:0/14:1(9Z)/20:0/24:0); enzyme: transacylase Taz1p (CENPK1137D_1833)